Taurine and hypotaurine metabolism in Thermoanaerobacter italicus (strain DSM 9252 / Ab9)
Subsystem of Path2Models BMID000000140924, a genome-scale metabolic model of Thermoanaerobacter italicus (strain DSM 9252 / Ab9). It holds 4 reactions and 10 genes.
The model assigns no subsystems; reactions are grouped by the KEGG pathway of their KEGG reaction, so a group may be only a fragment of its pathway. Arrows are two-way because the pipeline did not curate directions.

1. L-Alanine:NAD+ oxidoreductase (deaminating) (MNXR621_i), EC 1.4.1.1
   H2O + L-alanine zwitterion + NAD(+) <=> H(+) + NADH(2-) + NH4(+) + pyruvate  (intracellular)
   Genes: Thit_0137 or MetaCyc_GHTM_151_MONOMER

2. L-glutamate:NAD+ oxidoreductase (deaminating) (MNXR32818_i), EC 1.4.1.2, 1.4.1.3, 1.4.1.4
   H2O + NAD(+) + L-glutamate <=> H(+) + NADH(2-) + NH4(+) + 2-oxoglutarate  (intracellular)
   Genes: Thit_1139 or Thit_0552 or Thit_1162 or Thit_2179

3. acetyl-CoA:phosphate acetyltransferase (MNXR4502_i), EC 2.3.1.8
   CoA + acetyl phosphate(2-) <=> acetyl-CoA(4-) + phosphate  (intracellular)
   Genes: Thit_1289 or MetaCyc_GHTM_1326_MONOMER

4. ATP:acetate phosphotransferase (MNXR390_i), EC 2.7.2.1, 2.7.2.15
   acetyl phosphate(2-) + ADP <=> acetate + ATP  (intracellular)
   Genes: Thit_1288 or MetaCyc_GHTM_1325_MONOMER

Genes: Thit_0137, MetaCyc_GHTM_151_MONOMER, Thit_1139, Thit_0552, Thit_1162, Thit_2179, Thit_1289, MetaCyc_GHTM_1326_MONOMER, Thit_1288, MetaCyc_GHTM_1325_MONOMER